One subsystem of Path2Models BMID000000142506, a genome-scale metabolic model of Neisseria meningitidis serogroup B (strain G2136): 34 reactions and 21 genes.
The model assigns no subsystems; reactions are grouped by the KEGG pathway of their KEGG reaction, so a group may be only a fragment of its pathway. Arrows are two-way because the pipeline did not curate directions.

reaction | equation | compartment | EC | gene rule | PMID
2-(Nomega-L-arginino)succinate arginine-lyase (fumarate-forming) | L-argininium(1+) + fumarate(2-) ⇌ (N(omega)-L-arginino)succinate(1-) | intracellular | 4.3.2.1 | NMBG2136_0575 | -
L-Citrulline:L-aspartate ligase (AMP-forming) | H(+) + diphosphate(3-) + AMP + (N(omega)-L-arginino)succinate(1-) ⇌ L-citrulline zwitterion + ATP + L-aspartate(1-) | intracellular | 6.3.4.5 | NMBG2136_2019 | -
Carbamoyl-phosphate:L-ornithine carbamoyltransferase | H(+) + L-citrulline zwitterion + phosphate ⇌ L-ornithinium(1+) + carbamoyl phosphate(2-) | intracellular | 2.1.3.3 | NMBG2136_1444 | -
N2-Acetyl-L-ornithine:L-glutamate N-acetyltransferase | L-ornithinium(1+) + N-acetyl-L-glutamate(2-) ⇌ N(2)-acetyl-L-ornithine zwitterion + L-glutamate | intracellular | 2.3.1.35 | NMBG2136_1897 | -
N2-Acetyl-L-ornithine:2-oxoglutarate aminotransferase | 2-oxoglutarate + N(2)-acetyl-L-ornithine zwitterion ⇌ 2-acetamido-5-oxopentanoate + L-glutamate | intracellular | 2.6.1.11 | NMBG2136_1270 | -
N-acetyl-L-glutamate-5-semialdehyde:NADP+ 5-oxidoreductase (phosphrylating) | H(+) + N-acetyl-L-gamma-glutamyl phosphate(3-) + NADPH ⇌ 2-acetamido-5-oxopentanoate + NADP(+) + phosphate | intracellular | 1.2.1.38 | NMBG2136_0429 | -
L-Glutamate:NADP+ oxidoreductase (deaminating) | H2O + NADP(+) + L-glutamate ⇌ H(+) + NH4(+) + 2-oxoglutarate + NADPH | intracellular | 1.4.1.13, 1.4.1.2, 1.4.1.3, 1.4.1.4 | NMBG2136_1583 or NMBG2136_1368 | -
L-glutamate:NAD+ oxidoreductase (deaminating) | H2O + NAD(+) + L-glutamate ⇌ H(+) + NADH(2-) + NH4(+) + 2-oxoglutarate | intracellular | 1.4.1.2, 1.4.1.3, 1.4.1.4 | NMBG2136_1368 or NMBG2136_1583 | -
(S)-1-pyrroline-5-carboxylate:NAD+ oxidoreductase | 2 H2O + (S)-1-pyrroline-5-carboxylate + NAD(+) ⇌ H(+) + NADH(2-) + L-glutamate | intracellular | 1.5.1.-, 1.5.1.12 | NMBG2136_1702 | -
L-Glutamate:ammonia ligase (ADP-forming) | H(+) + L-glutamine zwitterion + ADP + phosphate ⇌ NH4(+) + ATP + L-glutamate | intracellular | 6.3.1.2 | NMBG2136_1740 | -
(S)-1-pyrroline-5-carboxylate:NADP+ oxidoreductase | 2 H2O + (S)-1-pyrroline-5-carboxylate + NADP(+) ⇌ H(+) + NADPH + L-glutamate | intracellular | 1.5.1.12 | NMBG2136_1702 | -
acetyl-CoA:L-glutamate N-acetyltransferase | H(+) + CoA + N-acetyl-L-glutamate(2-) ⇌ acetyl-CoA(4-) + L-glutamate | intracellular | 2.1.4.1, 2.3.1.1 | NMBG2136_0344 or NMBG2136_1897 | -
L-Glutamate 5-semialdehyde:NAD+ oxidoreductase | H2O + L-glutamic 5-semialdehyde zwitterion + NAD(+) ⇌ 2 H(+) + NADH(2-) + L-glutamate | intracellular | 1.5.1.12 | NMBG2136_1702 | -
ATP:L-glutamate 5-phosphotransferase | ATP + L-glutamate ⇌ L-gamma-glutamyl phosphate(2-) + ADP | intracellular | 2.7.2.11 | NMBG2136_1019 | -
L-glutamate-5-semialdehyde:NADP+ 5-oxidoreductase (phosphorylating) | H(+) + L-gamma-glutamyl phosphate(2-) + NADPH ⇌ L-glutamic 5-semialdehyde zwitterion + NADP(+) + phosphate | intracellular | 1.2.1.41 | NMBG2136_1018 | -
L-Proline:NADP+ 5-oxidoreductase | 2 H(+) + (S)-1-pyrroline-5-carboxylate + NADPH ⇌ L-proline + NADP(+) | intracellular | 1.5.1.2 | NMBG2136_0052 or NMBG2136_1702 | -
trans-4-Hydroxy-L-proline:NADP+ 5-oxidoreductase | H(+) + H(+) + NADPH + 1-pyrroline-3-hydroxy-5-carboxylate ⇌ NADP(+) + trans-4-hydroxy-L-proline zwitterion | intracellular | 1.5.1.12, 1.5.1.2 | NMBG2136_0052 | -
trans-4-Hydroxy-L-proline:NAD+ 5-oxidoreductase | H(+) + H(+) + NADH(2-) + 1-pyrroline-3-hydroxy-5-carboxylate ⇌ NAD(+) + trans-4-hydroxy-L-proline zwitterion | intracellular | 1.5.1.12, 1.5.1.2 | NMBG2136_0052 | -
trans-4-Hydroxy-L-proline:(acceptor) oxidoreductase | H(+) + FADH2 + 1-pyrroline-3-hydroxy-5-carboxylate ⇌ trans-4-hydroxy-L-proline zwitterion + FAD | intracellular | 1.5.-.-, 1.5.1.12, 1.5.99.8 | NMBG2136_0052 | -
L-Proline:NAD+ 5-oxidoreductase | H(+) + H(+) + NADH(2-) + (S)-1-pyrroline-5-carboxylate ⇌ L-proline + NAD(+) | intracellular | 1.5.1.2, 1.5.99.8 | NMBG2136_0052 or NMBG2136_1702 | -
L-1-Pyrroline-3-hydroxy-5-carboxylate:NAD+ oxidoreductase | 2 H2O + NAD(+) + 1-pyrroline-3-hydroxy-5-carboxylate ⇌ H(+) + NADH(2-) + 4-hydroxy-L-glutamate(1-) | intracellular | 1.5.1.-, 1.5.1.12 | NMBG2136_1702 | -
L-1-Pyrroline-3-hydroxy-5-carboxylate:NADP+ oxidoreductase | 2 H2O + NADP(+) + 1-pyrroline-3-hydroxy-5-carboxylate ⇌ H(+) + 4-hydroxy-L-glutamate(1-) + NADPH | intracellular | 1.5.1.12 | NMBG2136_1702 | -
L-erythro-4-Hydroxyglutamate:NAD+ oxidoreductase | H2O + L-4-hydroxyglutamate semialdehyde + NAD(+) ⇌ 2 H(+) + NADH(2-) + 4-hydroxy-L-glutamate(1-) | intracellular | 1.5.1.12, 1.5.99.8 | NMBG2136_1702 | -
L-proline:(acceptor) oxidoreductase | H(+) + AH2 + (S)-1-pyrroline-5-carboxylate ⇌ L-proline + an oxidized electron acceptor | intracellular | 1.5.99.8 | NMBG2136_1702 or NMBG2136_0052 | -
R00135 | H2O + a peptide ⇌ L-proline + a peptide | intracellular | 3.4.11.5 | NMBG2136_0900 | -
L-Glutamine amidohydrolase | H2O + L-glutamine zwitterion ⇌ NH4(+) + L-glutamate | intracellular | 1.4.1.13, 1.4.7.1, 3.5.1.2, 3.5.1.38, 4.3.3.6, 6.3.5.4, 6.3.5.5 | NMBG2136_1740 | -
R07415 | gamma-L-glutamylputrescinium(1+) + H2O + dioxygen ⇌ gamma-glutamyl-gamma-aminobutyraldehyde + NH4(+) + hydrogen peroxide | intracellular | 1.4.3.- | NMBG2136_0552 | -
N2-Acetyl-L-ornithine amidohydrolase | H2O + N(2)-acetyl-L-ornithine zwitterion ⇌ L-ornithinium(1+) + acetate | intracellular | 3.5.1.14, 3.5.1.16 | NMBG2136_1897 | -
ATP:N-acetyl-L-glutamate 5-phosphotransferase | ATP + N-acetyl-L-glutamate(2-) ⇌ N-acetyl-L-gamma-glutamyl phosphate(3-) + ADP | intracellular | 2.7.2.8 | NMBG2136_1024 | -
D-4-Hydroxy-2-oxoglutarate glyoxylate-lyase | pyruvate + glyoxylate ⇌ D-4-hydroxy-2-oxoglutarate | intracellular | 4.1.1.3, 4.1.2.14, 4.1.3.16 | NMBG2136_1292 | -
L-arginine carboxy-lyase (agmatine-forming) | H(+) + L-argininium(1+) ⇌ CO(2) + agmatinium(2+) | intracellular | 4.1.1.19 | NMBG2136_1632 | -
Agmatine amidinohydrolase | H2O + agmatinium(2+) ⇌ urea + putrescine | intracellular | 3.5.3.11 | NMBG2136_1631 | -
S-adenosylmethioninamine:putrescine 3-aminopropyltransferase | H(+) + spermidine(3+) + 5'-S-methyl-5'-thioadenosine ⇌ putrescine + S-adenosylmethioninaminium | intracellular | 2.5.1.16 | NMBG2136_0802 | -
S-adenosylmethioninamine:spermidine 3-aminopropyltransferase | H(+) + 5'-S-methyl-5'-thioadenosine + spermine(4+) ⇌ spermidine(3+) + S-adenosylmethioninaminium | intracellular | 2.5.1.16, 2.5.1.22 | NMBG2136_0802 | -

Subsystem: Arginine and proline metabolism